A KEGG organism pathway
Organism: Desulfitobacterium hafniense Y51 (Prokaryotes > Bacteria > Clostridia > Desulfitobacterium)
Genes are placed on KEGG's reference pathway by orthology. The organism may not use every step.

Interactions and regulation (reference wiring, genes placed by orthology)
  Key: -> activation, -| inhibition, => induced expression, =| repressed expression, --- binding, -+- dissociation, ..> indirect effect, -/- lost interaction, ... state change.
  Orthophosphate is linked to DSY2890 [phoR] (relation type not given)
  DSY2890 [phoR] -> DSY1077 [phoB1]/DSY2891 [phoB1]/DSY4121 [phoB1] (phosphorylation)
  DSY1077 [phoB1]/DSY2891 [phoB1]/DSY4121 [phoB1] => DSY4404 [ALP]
  DSY2025 [narL] => narG; narH; narJ; narI
  Orthophosphate is linked to DSY1065 [senX3] (relation type not given)
  Potassium cation -> DSY3762 [kdpD]/DSY4175 [kdpD]/DSY4737 [kdpD]
  DSY3762 [kdpD]/DSY4175 [kdpD]/DSY4737 [kdpD] -> DSY3761 [kdpE]/DSY4738 [kdpE] (phosphorylation)
  DSY0885 [liaR]/DSY4618 [liaR] => DSY0885 [liaR]/DSY4618 [liaR]
  Oxygen is linked to DSY2575 [resE]/DSY3622 [resE] (relation type not given)
  DSY2575 [resE]/DSY3622 [resE] -> DSY0821 [resD] group (DSY0821 [resD], DSY0848 [resD], DSY2576 [resD], DSY3998 [resD], DSY4623 [resD]) (phosphorylation)
  Oxygen is linked to DSY0339 [nreB] (relation type not given)
  DSY0339 [nreB] -> DSY0340 [nreC]/DSY4129 [nreC] (phosphorylation)
  DSY0340 [nreC]/DSY4129 [nreC] => DSY0338 [nreA]; DSY0339 [nreB]; DSY0340 [nreC]/DSY4129 [nreC]; narG; narH; narJ; narI
  Bacitracin is linked to the complex of DSY0575 [braE] + DSY0574 [braD] (relation type not given)
  DSY4842 [rpoN] => DSY2413 [pilA]
  the complex of DSY2994 [cheA] + DSY0139 [mcp] group (DSY0139 [mcp], DSY0140 [mcp], DSY0350 [mcp], DSY0567 [mcp], DSY0657 [mcp], DSY0999 [mcp], DSY2131 [mcp], DSY2338 [mcp], DSY2612 [mcp], DSY3189 [mcp], DSY3380 [mcp], DSY3742 [mcp], DSY3990 [mcp], DSY4038 [mcp], DSY4989 [mcp]) + DSY2960 [cheW]/DSY2993 [cheW]/DSY3741 [cheW] -> DSY2980 [cheY]/DSY3377 [cheY]; DSY2992 [cheB] (phosphorylation)
  DSY2992 [cheB] -| DSY0139 [mcp] group (demethylation)
  DSY3036 [cheR] -> DSY0139 [mcp] group (methylation)
  DSY1076 [vanSB]/DSY3688 [vanSC] -> DSY3689 [vanRC] (phosphorylation)
  DSY3689 [vanRC] => DSY3690 [vanB]; DSY3694 [vanX]; DSY3608 [vanW]/DSY3691 [vanW]
  DSY1142 [arlS] -> DSY1143 [arlR] (phosphorylation)
  Succinate/Fumarate is linked to DSY4759 [dctS] (relation type not given)
  DSY4759 [dctS] -> DSY4758 [dctR] (phosphorylation)
  DSY0418 [dctP] group (DSY0418 [dctP], DSY3590 [dctP], DSY4256 [dctP], DSY4257 [dctP], DSY4745 [dctP], DSY4757 [dctP]) -> DSY4759 [dctS]
  (S)-Malate is linked to DSY3141 [yufL] (relation type not given)
  DSY3141 [yufL] -> DSY3140 [malR]
  DSY3140 [malR] => DSY1923 [ME2]
  DSY4025 [lytS] -> DSY3241 [lytT] (phosphorylation)
  DSY4695 [yesM] -> DSY4696 [yesN] (phosphorylation)
  DSY3030 [flgM] -| DSY2967 [fliA]
  DSY0575 [braE] -> DSY0573 [braS]
  DSY0573 [braS] -> DSY0572 [braR] (phosphorylation)
  DSY0572 [braR] => DSY0574 [braD]; DSY0575 [braE]

Genes
  DSY2890: hypothetical protein [K07636; EC 2.7.13.3]
  DSY1077: hypothetical protein [K07658]
  DSY2891: hypothetical protein [K07658]
  DSY4121: hypothetical protein [K07658]
  DSY4404: hypothetical protein [K01077; EC 3.1.3.1]
  DSY1065: hypothetical protein [K07768; EC 2.7.13.3]
  DSY4118: hypothetical protein [K02040]
  DSY4253: hypothetical protein [K04771; EC 3.4.21.107]
  DSY3022: hypothetical protein [K02406]
  DSY2967: hypothetical protein [K02405]
  DSY0294: hypothetical protein [K02556]
  DSY3032: hypothetical protein [K02556]
  DSY3762: hypothetical protein [K07646; EC 2.7.13.3]
  DSY4175: hypothetical protein [K07646; EC 2.7.13.3]
  DSY4737: hypothetical protein [K07646; EC 2.7.13.3]
  DSY3761: hypothetical protein [K07667]
  DSY4738: hypothetical protein [K07667]
  DSY0654: hypothetical protein [K07793]
  DSY0974: hypothetical protein [K07793]
  DSY0992: hypothetical protein [K07793]
  DSY3248: hypothetical protein [K07793]
  DSY3447: hypothetical protein [K07793]
  DSY0653: hypothetical protein [K07794]
  DSY0991: hypothetical protein [K07794]
  DSY3247: hypothetical protein [K07794]
  DSY3448: hypothetical protein [K07794]
  DSY0976: hypothetical protein [K07795]
  DSY0995: hypothetical protein [K07795]
  DSY3249: hypothetical protein [K07795]
  DSY3451: hypothetical protein [K07795]
  DSY2575: hypothetical protein [K07651; EC 2.7.13.3]
  DSY3622: hypothetical protein [K07651; EC 2.7.13.3]
  DSY0821: hypothetical protein [K07775]
  DSY0848: hypothetical protein [K07775]
  DSY2576: hypothetical protein [K07775]
  DSY3998: hypothetical protein [K07775]
  DSY4623: hypothetical protein [K07775]
  dnaA (DSY0001): ATPase involved in DNA replication initiation [K02313]
  DSY1840: hypothetical protein [K02313]
  DSY0575: hypothetical protein [K19084]
  DSY0574: hypothetical protein [K19083]
  DSY0573: hypothetical protein [K19081; EC 2.7.13.3]
  DSY0572: hypothetical protein [K19082]
  DSY0221: hypothetical protein [K03367; EC 6.1.1.13]
  DSY0222: hypothetical protein [K03739]
  DSY0223: hypothetical protein [K14188; EC 6.1.1.13]
  DSY0224: hypothetical protein [K03740]
  DSY1076: hypothetical protein [K18345; EC 2.7.13.3]
  DSY3688: hypothetical protein [K18350; EC 2.7.13.3]
  DSY3689: hypothetical protein [K18349]
  DSY3690: hypothetical protein [K15739; EC 6.1.2.1]
  DSY3694: hypothetical protein [K08641; EC 3.4.13.22]
  DSY3608: hypothetical protein [K18346]
  DSY3691: hypothetical protein [K18346]
  DSY1142: hypothetical protein [K18940; EC 2.7.13.3]
  DSY1143: hypothetical protein [K18941]
  DSY4941: hypothetical protein [K02490]
  DSY1866: hypothetical protein [K07699]
  DSY2341: hypothetical protein [K07699]
  DSY3040: hypothetical protein [K01646]
  DSY1924: hypothetical protein [K01644; EC 4.1.3.34]
  DSY3039: hypothetical protein [K01644; EC 4.1.3.34]
  DSY3038: hypothetical protein [K01643; EC 2.8.3.10]
  DSY4759: hypothetical protein [K11691; EC 2.7.13.3]
  DSY4758: hypothetical protein [K11692]
  DSY3141: hypothetical protein [K11614; EC 2.7.13.3]
  DSY3140: hypothetical protein [K11615]
  DSY1923: hypothetical protein [K00027; EC 1.1.1.38]
  DSY4025: hypothetical protein [K07704; EC 2.7.13.3]
  DSY3241: hypothetical protein [K07705]
  DSY2528: hypothetical protein [K07813]
  DSY4413: hypothetical protein [K07813]
  DSY0514: hypothetical protein [K08177]
  DSY2025: hypothetical protein [K07684]
  narG (DSY0334): nitrate reductase alpha chain [K00370; EC 1.7.5.1, 1.7.99.-]
  narH (DSY0335): nitrate reductase beta chain [K00371; EC 1.7.5.1, 1.7.99.-]
  narI (DSY0337): nitrate reductase gamma chain [K00374; EC 1.7.5.1, 1.7.99.-]
  narJ (DSY0336): nitrate reductase delta chain [K00373]
  DSY3024: hypothetical protein [K03563]
  DSY0160: hypothetical protein [K07680; EC 2.7.13.3]
  DSY2019: hypothetical protein [K07680; EC 2.7.13.3]
  DSY2026: hypothetical protein [K07680; EC 2.7.13.3]
  DSY1644: hypothetical protein [K07777; EC 2.7.13.3]
  DSY0885: hypothetical protein [K11618]
  DSY4618: hypothetical protein [K11618]
  DSY0339: hypothetical protein [K07683; EC 2.7.13.3]
  DSY0340: hypothetical protein [K07696]
  DSY4129: hypothetical protein [K07696]
  DSY0338: hypothetical protein [K10851]
  DSY0058: hypothetical protein [K02283; EC 7.4.2.8]
  DSY4563: hypothetical protein [K02283; EC 7.4.2.8]
  DSY4661: hypothetical protein [K02283; EC 7.4.2.8]
  DSY0057: hypothetical protein [K12510]
  DSY4660: hypothetical protein [K12510]
  DSY0056: hypothetical protein [K12511]
  DSY4659: hypothetical protein [K12511]
  DSY4258: hypothetical protein [K04751]
  DSY4260: hypothetical protein [K04751]
  DSY4039: hypothetical protein [K01915; EC 6.3.1.2]
  DSY4328: hypothetical protein [K01915; EC 6.3.1.2]
  DSY4406: hypothetical protein [K01915; EC 6.3.1.2]
  DSY1888: hypothetical protein [K07713]
  DSY0632: hypothetical protein [K00626; EC 2.3.1.9]
  DSY0639: hypothetical protein [K00626; EC 2.3.1.9]
  DSY1567: hypothetical protein [K00626; EC 2.3.1.9]
  DSY1710: hypothetical protein [K00626; EC 2.3.1.9]
  DSY2402: hypothetical protein [K00626; EC 2.3.1.9]
  DSY3302: hypothetical protein [K00626; EC 2.3.1.9]
  DSY4842: hypothetical protein [K03092]
  DSY2413: hypothetical protein [K02650]
  DSY0796: Hup-type Ni,Fe-hydrogenase small subunit [K06282; EC 1.12.99.6]
  DSY1599: Hup-type Ni,Fe-hydrogenase small subunit [K06282; EC 1.12.99.6]
  DSY2101: Ni,Fe-hydrogenase small subunit [K06282; EC 1.12.99.6]
  DSY2238: Hup-type Ni,Fe-hydrogenase small subunit [K06282; EC 1.12.99.6]
  DSY0795: Hup-type Ni,Fe-hydrogenase large subunit [K06281; EC 1.12.99.6]
  DSY2239: Hup-type Ni,Fe-hydrogenase large subunit [K06281; EC 1.12.99.6]
  DSY1597: Hup-type Ni,Fe-hydrogenase cytochrome b subunit [K03620]
  DSY2240: Hup-type Ni,Fe-hydrogenase cytochrome b subunit [K03620]
  DSY3036: hypothetical protein [K00575; EC 2.1.1.80]
  DSY0139: hypothetical protein [K03406]
  DSY0140: hypothetical protein [K03406]
  DSY0350: hypothetical protein [K03406]
  DSY0567: hypothetical protein [K03406]
  DSY0657: hypothetical protein [K03406]
  DSY0999: hypothetical protein [K03406]
  DSY2131: hypothetical protein [K03406]
  DSY2338: hypothetical protein [K03406]
  DSY2612: hypothetical protein [K03406]
  DSY3189: hypothetical protein [K03406]
  DSY3380: hypothetical protein [K03406]
  DSY3742: hypothetical protein [K03406]
  DSY3990: hypothetical protein [K03406]
  DSY4038: hypothetical protein [K03406]
  DSY4989: hypothetical protein [K03406]
  DSY2960: hypothetical protein [K03408]
  DSY2993: hypothetical protein [K03408]
  DSY3741: hypothetical protein [K03408]
  DSY2994: hypothetical protein [K03407; EC 2.7.13.3]
  DSY2980: hypothetical protein [K03413]
  DSY3377: hypothetical protein [K03413]
  DSY2992: hypothetical protein [K03412; EC 3.1.1.61, 3.5.1.44]
  DSY0418: hypothetical protein [K11688]
  DSY3590: hypothetical protein [K11688]
  DSY4256: hypothetical protein [K11688]
  DSY4257: hypothetical protein [K11688]
  DSY4745: hypothetical protein [K11688]
  DSY4757: hypothetical protein [K11688]
  DSY3589: hypothetical protein [K11689]
  DSY4255: hypothetical protein [K11689]
  DSY3588: hypothetical protein [K11690]
  DSY4254: hypothetical protein [K11690]
  DSY0419: hypothetical protein [K21393]
  DSY4744: hypothetical protein [K21393]
  DSY0547: putative anaerobic dehydrogenase [K08357]
  DSY0549: putative oxidoreductase iron-sulfur subunit [K08358]
  DSY0585: putative oxidoreductase iron-sulfur subunit [K08358]
  DSY0375: hypothetical protein [K10914]
  DSY1133: hypothetical protein [K10914]
  DSY1910: hypothetical protein [K10914]
  DSY1997: hypothetical protein [K10914]
  DSY3545: hypothetical protein [K10914]
  DSY3550: hypothetical protein [K10914]
  DSY4284: hypothetical protein [K10914]
  DSY4444: hypothetical protein [K10914]
  DSY4769: hypothetical protein [K10914]
  DSY4787: hypothetical protein [K10914]
  DSY4695: hypothetical protein [K07718; EC 2.7.13.3]
  DSY4696: hypothetical protein [K07720]
  DSY4056: hypothetical protein [K00425; EC 7.1.1.7]
  DSY4055: hypothetical protein [K00426; EC 7.1.1.7]
  DSY4924: hypothetical protein [K01791; EC 5.1.3.14]
  DSY3030: hypothetical protein [K02398]
  DSY0353: hypothetical protein
  DSY1616: hypothetical protein
  DSY2018: hypothetical protein
  DSY2622: hypothetical protein
  DSY3059: hypothetical protein
  DSY3150: hypothetical protein
  DSY3378: hypothetical protein
  DSY3534: putative oxidoreductase iron-sulfur subunit
  DSY3561: hypothetical protein
  DSY4082: hypothetical protein
  DSY4114: hypothetical protein
  DSY4817: hypothetical protein

This pathway is Two-component system - Desulfitobacterium hafniense Y51.
KEGG pathway dsy02020
Class: Environmental Information Processing > Signal transduction
